AGORA2 Streptococcus pneumoniae GA60190: Exchange/demand reaction
Organism: Streptococcus pneumoniae GA60190
157 reactions and 109 genes.

1. Demand for ATP, Cytosolic
   ATP + Water => ADP + proton + hydrogenphosphate  (cytosol)

2. DNA replication
   => DNA replication  (cytosol)
   Genes: CN14_RS07315 and CN14_RS11640 and CN14_RS13685 and CN14_RS07090 and CN14_RS13690 and CN14_RS07100 and unknown gene and CN14_RS11635 and CN14_RS06690 and CN14_RS10955 and CN14_RS08310 and CN14_RS08195 and CN14_RS08340 and CN14_RS07165 and CN14_RS10825 and CN14_RS08810 and CN14_RS10080 and CN14_RS08885 and unknown gene and CN14_RS08120 and CN14_RS08685 and CN14_RS07515 and CN14_RS06900

3. Protein biosynthesis
   => Protein biosynthesis  (cytosol)
   Genes: CN14_RS13160 and CN14_RS04705 and CN14_RS04290 and CN14_RS04295 and CN14_RS09075 and CN14_RS09045 and CN14_RS04350 and CN14_RS05060 and CN14_RS10590 and CN14_RS10435 and CN14_RS04310 and CN14_RS04355 and CN14_RS08285 and CN14_RS04340 and CN14_RS10075 and CN14_RS03310 and CN14_RS04285 and CN14_RS04325 and CN14_RS10455 and CN14_RS04700 and CN14_RS05200 and CN14_RS04330 and CN14_RS04395 and CN14_RS09255 and CN14_RS12315 and CN14_RS05175 and CN14_RS04315 and unknown gene and CN14_RS13495 and CN14_RS08280 and CN14_RS04365 and CN14_RS09795 and unknown gene and CN14_RS04405 and CN14_RS04275 and CN14_RS04300 and CN14_RS10085 and CN14_RS04570 and CN14_RS10950 and CN14_RS05180 and CN14_RS05815 and CN14_RS13065 and CN14_RS06735 and CN14_RS04320 and CN14_RS09250 and CN14_RS04390 and CN14_RS04575 and CN14_RS05185 and CN14_RS04345 and CN14_RS04305 and CN14_RS04385 and CN14_RS04280 and CN14_RS04270 and CN14_RS04335 and CN14_RS10090 and CN14_RS05870 and CN14_RS09800 and CN14_RS06040 and CN14_RS12990 and CN14_RS07625 and CN14_RS09520 and (CN14_RS12495 or CN14_RS07680 or CN14_RS13165) and CN14_RS05735 and CN14_RS04370 and CN14_RS13545 and CN14_RS05805 and CN14_RS07620 and CN14_RS12845 and CN14_RS06460 and CN14_RS12890 and CN14_RS03720 and CN14_RS13615 and CN14_RS04360 and CN14_RS07005 and CN14_RS09385 and CN14_RS04500 and CN14_RS06805

4. RNA transcription
   => RNA transcription  (cytosol)
   Genes: CN14_RS12150 and CN14_RS08715 and CN14_RS12155 and CN14_RS12645 and CN14_RS08125 and CN14_RS04400 and unknown gene and CN14_RS05655 and CN14_RS08720 and CN14_RS10170 and CN14_RS06755 and CN14_RS08815 and unknown gene

Boundary reactions, cytosol, leaves the system: 5-deoxyribose; 5-Methylthio-D-ribose; Hydroquinone; Sodium; Ubiquinol-8; teichuronic acid (GlcA + GalNac, 45 repeating unit).

Boundary reactions, cytosol, both ways: 4,5-dihydroxy-2,3-pentanedione; Produced biomass; Peptidoglycan polymer (n-1 subunits).

Boundary reactions, extracellular space, both ways: meso-2,6-Diaminoheptanedioate; 4-Aminobenzoate; 4-Amino-5-hydroxymethyl-2-methylpyrimidine; 7-Aminoclonazepam; Tyr-194 of apo-glycogenin protein (primer for glycogen synthesis); Acetate; Acetaldehyde; N-acetyl-D-glucosamine; N-acetylneuraminate; Adenine; Adenosylcobalamin; L-alanine; L-alanyl-L-aspartate; L-alanyl-L-glutamine; L-alanyl-L-glutamate; L-alanylglycine; L-alanyl-L-histidine; L-alanyl-L-leucine; L-alanyl-L-threonine; 7-Amino Nitrozepam; L-arabinose; Arbutin; L-arginine; L-asparagine; L-aspartate; Biotin; calcium(2+); Cadmium; cellobiose; L-cysteinylglycine; Chloramphenicol; Chloride; Carbon dioxide; Co2+; Cu2+; L-cysteine; Clonazepam; Gemcitabine; 2,2-Difluorodeoxyuridine; Ethanol; formaldehyde; Fe2+; Fe3+; Folate; Formate; D-Fructose; D-Galactose; galactitol; D-Glucosamine; glycolaldehyde; D-glucose; D-glucuronate; L-glutamine; L-glutamate; Glycine; Glycyl-L-asparagine; Glycyl-L-aspartate; glycine betaine; Glycerol; Gly-Cys; Glycyl-L-glutamine; Glycyl-L-glutamate; glycogen, structure 2 (glycogenin-1,6-{7[1,4-Glc], 4[1,4-Glc]}); glycogen, structure 4 (glycogenin-1,6-{2[1,4-Glc], [1,4-Glc]}); glycogen, structure 5 (glycogenin-2[1,4-Glc]); Glycylleucine; Glycyl-L-methionine; Glycylphenylalanine; Glycylproline; Glycyl-L-tyrosine; proton; Water; Hydrogen sulfide; hyaluronan; hyaluronan degradation product 1; hyaluronan biosynthesis, precursor 1; Hg2+; L-histidine; L-isoleucine; Chicory inulin; potassium; Kestose (2 fru, 1 glc inulin-type fructo-oligosaccharide); Kestopentaose (4 fru, 1 glc inulin-type fructo-oligosaccharide); Kestotetraose (3 fru, 1 glc inulin-type fructo-oligosaccharide); L-lactate; Lactulose; Lactose; L-leucine; L-lysine; Maltose; Maltohexaose; maltotriose; D-Mannose; mannotriose (beta-1,4); D-Methionine; L-methionine; L-methionyl-L-alanine; L-methionine-R-sulfoxide; L-Methionine Sulfoxide; magnesium; Mn2+; D-Mannitol; Menaquinone 7; Sodium; Nicotinate; Nicotinamide; Nitrosochloramphenicol; Ammonium; NMN; Nitrate; Nitrazepam, Benzalin, Neozepam; O2; Ornithine; Lead; L-phenylalanine; Protoheme; hydrogenphosphate; (R)-Pantothenate; L-proline; Putrescine; Pyridoxine; Ubiquinone-8; Raffinose; Riboflavin; Salicin; D-glucitol; sulfate; Spermidine; Stachyose; Succinate; Sucrose; Thiamin; L-threonine; trimethylamine; Trimethylamine N-oxide; Trehalose; L-tryptophan; L-tyrosine; uracil; Urea; L-valine; Xanthine; aldehydo-D-xylose; Zinc.

Genes: CN14_RS07315, CN14_RS11640, CN14_RS13685, CN14_RS07090, CN14_RS13690, CN14_RS07100, CN14_RS11635, CN14_RS06690, CN14_RS10955, CN14_RS08310, CN14_RS08195, CN14_RS08340, CN14_RS07165, CN14_RS10825, CN14_RS08810, CN14_RS10080, CN14_RS08885, CN14_RS08120, CN14_RS08685, CN14_RS07515, CN14_RS06900, CN14_RS13160, CN14_RS04705, CN14_RS04290, CN14_RS04295, CN14_RS09075, CN14_RS09045, CN14_RS04350, CN14_RS05060, CN14_RS10590, CN14_RS10435, CN14_RS04310, CN14_RS04355, CN14_RS08285, CN14_RS04340, CN14_RS10075, CN14_RS03310, CN14_RS04285, CN14_RS04325, CN14_RS10455, CN14_RS04700, CN14_RS05200, CN14_RS04330, CN14_RS04395, CN14_RS09255, CN14_RS12315, CN14_RS05175, CN14_RS04315, CN14_RS13495, CN14_RS08280, CN14_RS04365, CN14_RS09795, CN14_RS04405, CN14_RS04275, CN14_RS04300, CN14_RS10085, CN14_RS04570, CN14_RS10950, CN14_RS05180, CN14_RS05815, CN14_RS13065, CN14_RS06735, CN14_RS04320, CN14_RS09250, CN14_RS04390, CN14_RS04575, CN14_RS05185, CN14_RS04345, CN14_RS04305, CN14_RS04385, CN14_RS04280, CN14_RS04270, CN14_RS04335, CN14_RS10090, CN14_RS05870, CN14_RS09800, CN14_RS06040, CN14_RS12990, CN14_RS07625, CN14_RS09520, CN14_RS12495, CN14_RS07680, CN14_RS13165, CN14_RS05735, CN14_RS04370, CN14_RS13545, CN14_RS05805, CN14_RS07620, CN14_RS12845, CN14_RS06460, CN14_RS12890, CN14_RS03720, CN14_RS13615, CN14_RS04360, CN14_RS07005, CN14_RS09385, CN14_RS04500, CN14_RS06805, CN14_RS12150, CN14_RS08715, CN14_RS12155, CN14_RS12645, CN14_RS08125, CN14_RS04400, CN14_RS05655, CN14_RS08720, CN14_RS10170, CN14_RS06755, CN14_RS08815